Pathway: Arginine and proline metabolism - Serratia sp. B1
KEGG pathway serb00330
Organism: Serratia sp. B1 (Prokaryotes > Bacteria > Enterobacteria > Serratia)
Projected from a reference pathway through KEGG orthologs, so not all of it need apply to this organism.
Only part of this genome's gene assignments is listed here.
Class: Metabolism > Amino acid metabolism

## Polyamine biosynthesis, arginine => agmatine => putrescine => spermidine (module M00133, complete in this genome)
1. L-Arginine => Agmatine. L-Arginine <=> Agmatine + CO2 (R00566, EC 4.1.1.19). Catalysed by arginine decarboxylase: speA (QEP77_01890).
2. Agmatine => Putrescine. Agmatine + H2O <=> Putrescine + Urea (R01157, EC 3.5.3.11). Catalysed by agmatinase: speB (QEP77_01895).
3. New starting compound: S-Adenosyl-L-methionine => S-Adenosylmethioninamine. S-Adenosyl-L-methionine + H+ <=> S-Adenosylmethioninamine + CO2 (R00178, EC 4.1.1.50). Catalysed by S-adenosylmethionine decarboxylase: speD (QEP77_01750).
4. S-Adenosylmethioninamine + Putrescine => Spermidine. S-Adenosylmethioninamine + Putrescine <=> 5'-Methylthioadenosine + Spermidine (R01920, EC 2.5.1.16). Catalysed by spermidine synthase: speE (QEP77_01755).

## Proline biosynthesis, glutamate => proline (module M00015, complete in this genome)
1. L-Glutamate => L-Glutamyl 5-phosphate. ATP + L-Glutamate <=> ADP + L-Glutamyl 5-phosphate (R00239, EC 2.7.2.11). Catalysed by glutamate 5-kinase: proB (QEP77_18490).
2. L-Glutamyl 5-phosphate => L-Glutamate 5-semialdehyde. L-Glutamate 5-semialdehyde + Orthophosphate + NADP+ <=> L-Glutamyl 5-phosphate + NADPH + H+ (R03313, EC 1.2.1.41). Catalysed by glutamate-5-semialdehyde dehydrogenase: proA (QEP77_18485).
3. L-Glutamate 5-semialdehyde <=> (S)-1-Pyrroline-5-carboxylate. L-Glutamate 5-semialdehyde <=> (S)-1-Pyrroline-5-carboxylate + H2O (R03314). Non-enzymatic.
4. (S)-1-Pyrroline-5-carboxylate <=> L-Proline. L-Proline + NADP+ <=> (S)-1-Pyrroline-5-carboxylate + NADPH + H+ (R01251, EC 1.5.1.2). Catalysed by pyrroline-5-carboxylate reductase: proC (QEP77_01630).

## GABA biosynthesis, prokaryotes, putrescine => GABA (module M00136, partly present)
1. Putrescine => gamma-L-Glutamylputrescine. Reaction R07414.
2. gamma-L-Glutamylputrescine => gamma-Glutamyl-gamma-aminobutyraldehyde. gamma-L-Glutamylputrescine + H2O + Oxygen <=> gamma-Glutamyl-gamma-aminobutyraldehyde + Ammonia + Hydrogen peroxide (R07415, EC 1.4.3.-). Catalysed by gamma-glutamylputrescine oxidase: QEP77_12190.
3. gamma-Glutamyl-gamma-aminobutyraldehyde => 4-(L-gamma-Glutamylamino)butanoate. gamma-Glutamyl-gamma-aminobutyraldehyde + NAD+ + H2O <=> 4-(L-gamma-Glutamylamino)butanoate + NADH + H+ (R07417, EC 1.2.1.99). Catalysed by 4-(gamma-glutamylamino)butanal dehydrogenase: puuC (QEP77_12185). Alternatively: gamma-Glutamyl-gamma-aminobutyraldehyde + NADP+ + H2O <=> 4-(L-gamma-Glutamylamino)butanoate + NADPH + H+ (R07418, EC 1.2.1.99). Catalysed by 4-(gamma-glutamylamino)butanal dehydrogenase: puuC.
4. 4-(L-gamma-Glutamylamino)butanoate => 4-Aminobutanoate. Reaction R07419.

## Further reactions
  L-Arginine => N2-Succinyl-L-arginine. Succinyl-CoA + L-Arginine <=> CoA + N2-Succinyl-L-arginine (R00832, EC 2.3.1.109). Catalysed by arginine N-succinyltransferase: astA (QEP77_08310).
  (S)-1-Pyrroline-5-carboxylate <=> L-Proline. L-Proline + NAD+ <=> (S)-1-Pyrroline-5-carboxylate + NADH + H+ (R01248, EC 1.5.1.2). Catalysed by pyrroline-5-carboxylate reductase: proC.
  L-Ornithine => Putrescine. L-Ornithine <=> Putrescine + CO2 (R00670, EC 4.1.1.17). Catalysed by ornithine decarboxylase: speF (QEP77_20850).
  4-Guanidinobutanoate <=> 4-Aminobutanoate. 4-Guanidinobutanoate + H2O <=> 4-Aminobutanoate + Urea (R01990, EC 3.5.3.7). Catalysed by guanidinobutyrase: speB (QEP77_14415).
  4-Aminobutyraldehyde => 4-Aminobutanoate. 4-Aminobutyraldehyde + NAD+ + H2O <=> 4-Aminobutanoate + NADH + H+ (R02549, EC 1.2.1.19). Catalysed by aminobutyraldehyde dehydrogenase: patD (QEP77_03695).
  Putrescine => N-Acetylputrescine. Acetyl-CoA + Putrescine <=> CoA + N-Acetylputrescine (R01154, EC 2.3.1.57). Catalysed by diamine N-acetyltransferase: speG (QEP77_04185).
  L-1-Pyrroline-3-hydroxy-5-carboxylate => Hydroxyproline. Hydroxyproline + NAD+ <=> L-1-Pyrroline-3-hydroxy-5-carboxylate + NADH + H+ (R03291, EC 1.5.1.2). Catalysed by pyrroline-5-carboxylate reductase: proC.
  L-1-Pyrroline-3-hydroxy-5-carboxylate => Hydroxyproline. Hydroxyproline + NADP+ <=> L-1-Pyrroline-3-hydroxy-5-carboxylate + NADPH + H+ (R03293, EC 1.5.1.2). Catalysed by pyrroline-5-carboxylate reductase: proC.
  Peptide => L-Proline. Peptide + H2O <=> L-Proline + Peptide (R00135, EC 3.4.11.5). Catalysed by proline iminopeptidase: pip (QEP77_12830).

## Modules complete in this genome
  Polyamine biosynthesis, arginine => agmatine => putrescine => spermidine (M00133)
  Proline biosynthesis, glutamate => proline (M00015)
